1496.3071.PATRIC.KEGGprot.bhi (csbl/cdifficile_diet_interactions): Glycerophospholipid metabolism
Organism: an organism or community that the file does not name
14 reactions and 21 genes.
The model file names no subsystems; reactions are grouped by the subsystem or pathway that their identifiers have in BiGG, VMH, KEGG or MetaCyc, so a group may be only a fragment of its pathway.
The model names genes by KEGG entries, such as cdf:CD630_16660. These are probably homologs, not this organism's own genes.

1. Glycerophosphodiester phosphodiesterase (Glycerophosphoethanolamine), EC 3.1.4.2, 3.1.4.46
   Glycerophosphoethanolamine + H2O → H+ + Glycerol-3-phosphate + Aminoethanol  (cytosol)
   Genes: cdf:CD630_16660 or cdf:CD630_14020 or mana:MAMMFC1_04217 or bcf:bcf_13095

2. 1.1.1.8-RXN, EC 1.1.1.94
   NAD + Glycerol-3-phosphate ⇌ NADH + H+ + Glycerone-phosphate  (cytosol)
   Genes: pdc:CDIF630_02884

3. Glycerol-3-Phosphate Dehydrogenase (Nad(P)+)-(Nadp), EC 1.1.1.94
   NADP + Glycerol-3-phosphate ⇌ NADPH + H+ + Glycerone-phosphate  (cytosol)
   Genes: pdc:CDIF630_02884

4. CDPdiacylglycerol:sn-glycerol-3-phosphate 3-phosphatidyltransferase, EC 2.7.8.5
   Glycerol-3-phosphate + CDP-diacylglycerol ⇌ Phosphatidylglycerophosphate + CMP + H+  (cytosol)
   Genes: cdf:CD630_13270 or hru:Halru_2656

5. Phosphatidylglycerophosphate phosphohydrolase, EC 3.1.3.27
   H2O + Phosphatidylglycerophosphate ⇌ Phosphate + Phosphatidylglycerol  (cytosol)
   Genes: pib:BBD41_25135

6. cardiolipin synthase, EC 2.7.8.-
   2 Phosphatidylglycerol ⇌ Glycerol + Cardiolipin  (cytosol)
   Genes: anr:Ana3638_18280 or caba:SBC2_45820 or cdc:CD196_0205 or cdf:CD630_34040 or xph:XppCFBP6546_13635

7. Cdp-Diacylglycerol:Phosphatidylglycerol 3-Phosphatidyltransferase, EC 2.7.8.-
   CDP-diacylglycerol + Phosphatidylglycerol ⇌ Cardiolipin + CMP + H+  (cytosol)
   Genes: cdc:CD196_0441

8. CTP:sn-glycerol-3-phosphate cytidylyltransferase, EC 2.7.7.39
   CTP + Glycerol-3-phosphate ⇌ PPi + CDPglycerol  (cytosol)

9. Ethanolamine Ammonia-Lyase (Acetaldehyde-Forming), EC 4.3.1.7
   Aminoethanol → NH3 + Acetaldehyde  (cytosol)
   Genes: cdf:CD630_19130 or cdf:CD630_19120 or cdf:CD630_19140

10. Phosphatidylethanolamine phosphatidohydrolase, EC 3.1.4.4
   H2O + Phosphatidylethanolamine ⇌ H+ + Aminoethanol + 1,2-diacyl-sn-glycerol 3-phosphate  (cytosol)
   Genes: dex:HWD60_04795

11. CTP:phosphatidate cytidyltransferase, EC 2.7.7.41
   CTP + 1,2-diacyl-sn-glycerol 3-phosphate ⇌ PPi + CDP-diacylglycerol  (cytosol)
   Genes: cdf:CD630_21350

12. Phosphatidylcholine phosphatidohydrolase, EC 3.1.4.4
   Lecithin + H2O ⇌ H+ + Choline + 1,2-diacyl-sn-glycerol 3-phosphate  (cytosol)
   Genes: dex:HWD60_04795

13. Sn-Glycero-3-Phosphocholine Glycerophosphohydrolase, EC 3.1.4.2, 3.1.4.46
   Glycerophosphocholine + H2O → Choline + H+ + Glycerol-3-phosphate  (cytosol)
   Genes: cdf:CD630_16660 or cdf:CD630_14020 or mana:MAMMFC1_04217 or bcf:bcf_13095

14. Phsophatidyl-L-serine carboxy-lyase, EC 4.1.1.65
   ps_BS + H+ ⇌ Phosphatidylethanolamine + CO2  (cytosol)
   Genes: lbj:LBJ_1632 or lbl:LBL_1850